1338.85 (emmamglass/Bacterial_Pathogens_GENRE_Database): D-Glutamine and D-glutamate metabolism
Organism: Streptococcus intermedius
3 reactions and 4 genes.
The model file names no subsystems; reactions are grouped by the subsystem or pathway that their identifiers have in BiGG, VMH, KEGG or MetaCyc, so a group may be only a fragment of its pathway.
The model names genes by KEGG entries, such as sie:SCIM_1224. These are probably homologs, not this organism's own genes.

reaction | equation | compartment | EC | gene rule | PMID
rxn02286_c: UDP-N-acetylmuramate:L-alanine ligase (ADP-forming) | ATP + L-Alanine + UDP-MurNAc -> ADP + Phosphate + H+ + UDP-N-acetylmuramoyl-L-alanine | cytosol | 6.3.2.8 | sie:SCIM_1224 or mfv:Mfer_0336 | -
rxn02008_c: UDP-N-acetylmuramoyl-L-alanine:D-glutamate ligase(ADP-forming) | UDP-N-acetylmuramoyl-L-alanine + D-Glutamate + ATP -> UDP-N-acetylmuramoyl-L-alanyl-D-glutamate + ADP + Phosphate + H+ | cytosol | 6.3.2.9 | sie:SCIM_0407 | -
rxn00193_c: Glutamate Racemase | L-Glutamate <-> D-Glutamate | cytosol | 5.1.1.3 | sib:SIR_0373 | -

Genes: sie:SCIM_0407, sie:SCIM_1224, mfv:Mfer_0336, sib:SIR_0373